Porphyrin and chlorophyll metabolism in Collinsella tanakaei (metagenomic species pangenome msp_0785)
Subsystem of Gut microbiome atlas model msp_0785, a genome-scale metabolic model of Collinsella tanakaei (metagenomic species pangenome msp_0785). It holds 41 reactions.
The model file names no subsystems; reactions are grouped by the subsystem or pathway that their identifiers have in BiGG, VMH, KEGG or MetaCyc, so a group may be only a fragment of its pathway.

- 2 5-Aminolevulinate → 2 H2O + H+ + Porphobilinogen in the cytosol. 5-Aminolevulinate hydro-lyase(adding 5-aminolevulinate and (EC 4.2.1.24), no gene assigned.
- H2O + 4 Porphobilinogen → 4 NH3 + Hydroxymethylbilane in the cytosol. Porphobilinogen ammonia-lyase (polymerizing) (EC 2.5.1.61, 4.3.1.8), no gene assigned.
- Hydroxymethylbilane ⇌ H2O + UroporphyrinogenIII in the cytosol. Hydroxymethylbilane hydro-lyase(cyclizing) (EC 4.2.1.75), no gene assigned.
- 2 S-Adenosyl-L-methionine + UroporphyrinogenIII ⇌ 2 S-Adenosyl-homocysteine + 2 H+ + Precorrin 2 in the cytosol. S-Adenosyl-L-methionine:uroporphyrin-III C-methyltransferase (EC 2.1.1.107), no gene assigned.
- S-Adenosyl-L-methionine + H+ + Precorrin 2 ⇌ S-Adenosyl-homocysteine + Precorrin 3A in the cytosol. S-Adenosyl-L-methionine:precorrin-4 C20-methyltransferase (EC 2.1.1.130), no gene assigned.
- 2 S-Adenosyl-L-methionine + Precorrin 6B ⇌ CO2 + 2 S-Adenosyl-homocysteine + 2 H+ + Precorrin 8 in the cytosol. S-Adenosyl-L-methionine:1-precorrin-6Y C5,15-methyltransferase (EC 2.1.1.132), no gene assigned.
- S-Adenosyl-L-methionine + Precorrin 3B ⇌ S-Adenosyl-homocysteine + 2 H+ + Precorrin 4 in the cytosol. S-Adenosyl-L-methionine:precorrin-3B C17-methyltransferase (EC 2.1.1.131), no gene assigned.
- S-Adenosyl-L-methionine + Precorrin 4 ⇌ S-Adenosyl-homocysteine + H+ + Precorrin 5 in the cytosol. S-adenosyl-L-methionine:precorrin-4 C11 methyltransferase (EC 2.1.1.133), no gene assigned.
- S-Adenosyl-L-methionine + Cobalt-precorrin 3 ⇌ S-Adenosyl-homocysteine + H+ + Cobalt-precorrin 4 in the cytosol. precorrin-3B C17-methyltransferase (EC 2.1.1.131), no gene assigned.
- S-Adenosyl-L-methionine + Cobalt-precorrin 4 ⇌ S-Adenosyl-homocysteine + Cobalt-precorrin 5 in the cytosol. cobalt-precorrin-4 methyltransferase (EC 2.1.1.133), no gene assigned.
- S-Adenosyl-homocysteine + H+ + Cobalt-precorrin 6 → S-Adenosyl-L-methionine + Cobalt-precorrin 5B in the cytosol. rxn07587 (EC 2.1.1.195), no gene assigned.
- 2 S-Adenosyl-L-methionine + CoproporphyrinogenIII ⇌ 2 CO2 + 2 L-Methionine + ProtoporphyrinogenIX + 2 5'-Deoxyadenosine in the cytosol. coproporphyrinogen-III:S-adenosyl-L-methionine (EC 1.3.99.22), no gene assigned.
- S-Adenosyl-L-methionine + Cobalt-precorrin 2 ⇌ S-Adenosyl-homocysteine + Cobalt-factor III in the cytosol. S-adenosyl-L-methionine:cobalt-factor-II C20-methyltransferase (EC 2.1.1.151), no gene assigned.
- H+ + Acetaldehyde + Cobalt-precorrin 5B → H2O + Cobalt-precorrin 5 in the cytosol. rxn07586 (EC 3.7.1.12), no gene assigned.
- H+ + Precorrin 8 ⇌ Hydrogenobyrinate in the cytosol. Precorrin 8X 11,12-methylmutase (EC 5.4.1.2), no gene assigned.
- 2 H2O + 2 ATP + 2 L-Glutamine + Hydrogenobyrinate ⇌ 2 ADP + 2 Phosphate + 2 L-Glutamate + 2 H+ + Hydrogenobyrinate diamide in the cytosol. rxn06887 (EC 6.3.5.9), no gene assigned.
- 4 H2O + 4 ATP + 4 L-Glutamine + Adenosyl cobyrinate diamide ⇌ 4 ADP + 4 Phosphate + 4 L-Glutamate + 4 H+ + Adenosylcobyric acid in the cytosol. adenosylcobyric acid synthase (glutamine-hydrolysing) (EC 6.3.5.10), no gene assigned.
- ATP + L-Glutamate + H+ + tRNA-Glu → PPi + AMP + L-Glutamyl-tRNA-Glu in the cytosol. L-Glutamate:tRNA(Glu) ligase (AMP-forming) (EC 6.1.1.17, 6.1.1.24), no gene assigned.
- NADPH + H+ + L-Glutamyl-tRNA-Glu ⇌ NADP + L-Glutamate1-semialdehyde + tRNA-Glu in the cytosol. L-glutamate-semialdehyde: NADP+ (EC 1.2.1.70), no gene assigned.
- 5-Aminolevulinate ⇌ L-Glutamate1-semialdehyde in the cytosol. (S)-4-Amino-5-oxopentanoate 4,5-aminomutase (EC 5.4.3.8), no gene assigned.
- 2 H2O + 2 ATP + 2 L-Glutamine + Cobyrinate ⇌ 2 ADP + 2 Phosphate + 2 L-Glutamate + 2 H+ + Cob(II)yrinate diamide in the cytosol. rxn06979 (EC 6.3.1.-), no gene assigned.
- FMNH2 + 2 Cob(II)yrinate diamide → FMN + 2 H+ + 2 Cob(I)yrinate diamide in the cytosol. cob(II)yrinic acid-a,c-diamide:FMN oxidoreductase (EC 1.16.8.1), no gene assigned.
- ATP + (R)-1-Aminopropan-2-yl phosphate + Adenosylcobyric acid ⇌ ADP + Phosphate + 2 H+ + Adenosyl cobinamide phosphate in the cytosol. adenosylcobyric acid:(R)-1-aminopropan-2-yl phosphate ligase (EC 6.3.1.10), no gene assigned.
- ADP + H+ + Adenosyl cobinamide phosphate → ATP + Adenosyl cobinamide in the cytosol. Adenosyl cobinamide kinase (EC 2.7.1.156), no gene assigned.
- Triphosphate + Adenosyl cobinamide → ATP + Cobinamide in the cytosol. ATP:cobinamide Cobeta-adenosyltransferase (EC 2.5.1.17), no gene assigned.
- ADP + Phosphate + H+ + Adenosyl cobinamide → ATP + 1-Aminopropan-2-ol + Adenosylcobyric acid in the cytosol. adenosylcobyric acid:(R)-1-aminopropan-2-ol ligase (ADP-forming) (EC 6.3.1.10), no gene assigned.
- GTP + H+ + Adenosyl cobinamide phosphate ⇌ PPi + Adenosylcobinamide-GDP in the cytosol. Adenosyl cobinamide phosphate guanyltransferase (EC 2.7.7.62), no gene assigned.
- alpha-Ribazole + Adenosylcobinamide-GDP ⇌ GMP + Calomide in the cytosol. Adenosylcobalamin 5'-phosphate synthase (EC 2.7.8.26), no gene assigned.
- ATP + Cbl ⇌ Calomide + Triphosphate in the cytosol. cob(I)alamin adenosyltransferase (EC 2.5.1.17), no gene assigned.
- Triphosphate + Adenosyl cobyrinate diamide → ATP + Cob(I)yrinate diamide in the cytosol. ATP:cob(I)yrinic acid-a,c-diamide Cobeta-adenosyltransferase (EC 2.5.1.17), no gene assigned.
- GDP + H+ + Adenosyl cobinamide phosphate → GTP + Adenosyl cobinamide in the cytosol. rxn04413 (EC 2.7.1.156), no gene assigned.
- 2 H+ + Siroheme → Sirohydrochlorin + Fe2+ in the cytosol. S-Adenosyl-L-methionine:uroporphyrin-III C-methyltransferase (EC 4.99.1.4), no gene assigned.
- NADH + H+ + Sirohydrochlorin → NAD + Precorrin 2 in the cytosol. S-Adenosyl-L-methionine:uroporphyrin-III C-methyltransferase (EC 1.3.1.76, 2.1.1.107), no gene assigned.
- Protoporphyrin + Fe2+ → Heme + 2 H+ in the cytosol. Protoporphyrin ferro-lyase (EC 4.99.1.1), no gene assigned.
- Nicotinate ribonucleotide + Dimethylbenzimidazole ⇌ H+ + Niacin + alpha-Ribazole 5'-phosphate in the cytosol. Nicotinate-nucleotide:dimethylbenzimidazole (EC 2.4.2.21), no gene assigned.
- H2O + alpha-Ribazole 5'-phosphate → Phosphate + H+ + alpha-Ribazole in the cytosol. alpha-ribazole 5-phosphate phosphatase (EC 3.1.3.73), no gene assigned.
- NADP + Precorrin 6B ⇌ NADPH + H+ + Precorrin 6A in the cytosol. precorrin-6Y:NADP+ oxidoreductase (EC 1.3.1.54), no gene assigned.
- Cobalt-precorrin 2 → 2 H+ + Co2+ + Sirohydrochlorin in the cytosol. sirohydrochlorin cobalt-lyase (EC 4.99.1.3), no gene assigned.
- NADPH + H+ + Cobalt-precorrin 6 ⇌ NADP + Cobalt-precorrin 6B in the cytosol. precorrin-6A reductase (EC 1.3.1.54), no gene assigned.
- Cobalt-precorrin 8 ⇌ Cobyrinate in the cytosol. precorrin-8X methylmutase (EC 5.4.1.2), no gene assigned.
- H+ + L-Threonine phosphate → CO2 + (R)-1-Aminopropan-2-yl phosphate in the cytosol. L-threonine-O-3-phosphate carboxy-lyase (EC 4.1.1.81), no gene assigned.